One subsystem of Path2Models BMID000000142599, a genome-scale metabolic model of Gluconacetobacter diazotrophicus (strain ATCC 49037 / DSM 5601 / PAl5): 1 reaction and 5 genes.
The model assigns no subsystems; reactions are grouped by the KEGG pathway of their KEGG reaction, so a group may be only a fragment of its pathway. Arrows are two-way because the pipeline did not curate directions.

1. Acetyl-CoA:carbon-dioxide ligase (ADP-forming), EC 6.4.1.2
   H(+) + malonyl-CoA(5-) + ADP + phosphate <-> acetyl-CoA(4-) + ATP + bicarbonate  (intracellular)
   Genes: GDIA_RS02035 [Gdia_0400] or accD [Gdia_1964] or accC [Gdia_2052] or GDIA_RS10345 [Gdia_2053] or accC [Gdia_2270] or GDIA_RS11455 [Gdia_2271]
   KEGG R00742

Genes: GDIA_RS02035, accD, accC, GDIA_RS10345, GDIA_RS11455

Subsystem: Tetracycline biosynthesis